A KEGG organism pathway
Organism: Leclercia sp. J807 (Prokaryotes > Bacteria > Enterobacteria > Leclercia)
The steps and any description are KEGG's general ones. This genome's genes are matched to them by orthology.

## Interactions and regulation (reference wiring, genes placed by orthology)
  Key: -> activation, -| inhibition, => induced expression, =| repressed expression, --- binding, -+- dissociation, ..> indirect effect, -/- lost interaction, ... state change.
  C18G peptide -> phoQ
  phoQ -> phoP
  phoP => pagP
  pmrB -> pmrA
  pmrA => eptA
  sapA --- sapB
  sapD --- sapB
  sapF --- sapC
  nlpE -> cpxA
  cpxA -> cpxR
  cpxR => amiB/amiA/GNG26_17880 [amiABC]; GNG26_08435 [ldtA_B_C_E]; degP; dsbA/GNG26_20990 [dsbA]; ppiA; marA
  marA => acrA; GNG26_04910 [acrB]; tolC
  acrA --- GNG26_04910 [acrB]
  the complex of acrA + GNG26_04910 [acrB] --- tolC
  lpxA -> KDO2-lipid A

## Genes
  phoQ (GNG26_08520): two-component system sensor histidine kinase PhoQ [K07637; EC 2.7.13.3]
  phoP (GNG26_08525): two-component system response regulator PhoP [K07660]
  eptB (GNG26_00865): kdo(2)-lipid A phosphoethanolamine 7''-transferase [K12975; EC 2.7.8.42]
  pagP (GNG26_05885): lipid IV(A) palmitoyltransferase PagP [K12973; EC 2.3.1.251]
  pmrB (GNG26_19440): two-component system sensor histidine kinase PmrB [K07643; EC 2.7.13.3]
  pmrA (GNG26_19435): two-component system response regulator PmrA [K07771]
  eptA (GNG26_09640): phosphoethanolamine transferase EptA [K03760; EC 2.7.8.43]
  sapA (GNG26_12690): peptide ABC transporter substrate-binding protein SapA [K19226]
  sapB (GNG26_12695): peptide ABC transporter permease SapB [K19227]
  sapC (GNG26_12700): peptide ABC transporter permease SapC [K19228]
  sapD (GNG26_12705): peptide ABC transporter ATP-binding protein SapD [K19229]
  sapF (GNG26_12710): peptide ABC transporter ATP-binding protein SapF [K19230]
  nlpE (GNG26_03915): envelope stress response activation lipoprotein NlpE [K06079]
  cpxA (GNG26_21925): envelope stress sensor histidine kinase CpxA [K07640; EC 2.7.13.3]
  cpxR (GNG26_21920): envelope stress response regulator transcription factor CpxR [K07662]
  amiB (GNG26_01815): N-acetylmuramoyl-L-alanine amidase AmiB [K01448; EC 3.5.1.28]
  amiA (GNG26_16210): N-acetylmuramoyl-L-alanine amidase AmiA [K01448; EC 3.5.1.28]
  GNG26_17880: AMIN domain-containing protein [K01448; EC 3.5.1.28]
  GNG26_08435: L,D-transpeptidase family protein [K19236]
  degP (GNG26_03765): serine endoprotease DegP [K04771; EC 3.4.21.107]
  GNG26_20990: thioredoxin domain-containing protein [K03673; EC 1.8.4.15]
  dsbA (GNG26_22180): thiol:disulfide interchange protein DsbA [K03673; EC 1.8.4.15]
  ppiA (GNG26_20320): peptidylprolyl isomerase A [K03767; EC 5.2.1.8]
  marA (GNG26_10805): MDR efflux pump AcrAB transcriptional activator MarA [K13632]
  acrA (GNG26_04915): multidrug efflux RND transporter periplasmic adaptor subunit AcrA [K03585]
  GNG26_04910: efflux RND transporter permease subunit [K18138]
  tolC (GNG26_18845): outer membrane channel protein TolC [K12340]
  lpxA (GNG26_03855): acyl-ACP--UDP-N-acetylglucosamine O-acyltransferase [K00677; EC 2.3.1.129]

The pathway described above: Cationic antimicrobial peptide (CAMP) resistance - Leclercia sp. J807
KEGG pathway lea01503
Class: Human Diseases > Drug resistance: antimicrobial
